Vitamin B6 metabolism in Helicobacter pylori oki828
Subsystem of 1382926.3 (emmamglass/PATHGENN), a genome-scale metabolic model of Helicobacter pylori oki828. It holds 4 reactions and 4 genes.
The model file names no subsystems; reactions are grouped by the subsystem or pathway that their identifiers have in BiGG, VMH, KEGG or MetaCyc, so a group may be only a fragment of its pathway.
Gene identifiers with a prefix, such as rhj:HZY79_12550, appear to be sequence matches in KEGG and can belong to other species.

reaction | equation | compartment | EC | gene rule | PMID
NAD-dependent threonine 4-phosphate dehydrogenase | 4-(Phosphonooxy)-threonine + NAD <-> 2-Amino-3-oxo-4-phosphonooxybutyrate + NADH + H+ | cytosol | 1.1.1.262 | rhj:HZY79_12550 or hpy:HP1583 | -
rxn05116 | H+ + 2-Amino-3-oxo-4-phosphonooxybutyrate -> 3-Amino-2-oxopropyl phosphate + CO2 | cytosol | - | rhj:HZY79_12550 or hpy:HP1583 | -
pyridoxine 5'-phosphate synthase | 3-Amino-2-oxopropyl phosphate + 1-deoxy-D-xylulose5-phosphate -> Pyridoxine phosphate + 2 H2O + Phosphate + H+ | cytosol | 2.6.99.2 | hpyg:HPOKI673_00045 | -
O-Phospho-4-hydroxy-L-threonine phospho-lyase (adding water) | H2O + 4-(Phosphonooxy)-threonine -> 4-Hydroxy-L-threonine + Phosphate | cytosol | 4.2.3.1 | hpye:HPOKI154_00575 | -